Cardiolipin Biosynthesis CL(22:5(4Z,7Z,10Z,13Z,16Z)/22:6(4Z,7Z,10Z,13Z,16Z,19Z)/18:1(9Z)/18:0) (SMP0344390)

Organism: Mus musculus
Category: Metabolite Pathway / Metabolic

Description:
Cardiolipin (CL) is an important component of the inner mitochondrial membrane where it constitutes about 20% of the total lipid composition. It is essential for the optimal function of numerous enzymes that are involved in mitochondrial energy metabolism (Wikipedia). Cardiolipin biosynthesis occurs mainly in the mitochondria, but there also exists an alternative synthesis route for CDP-diacylglycerol that takes place in the endoplasmic reticulum. This second route may supplement this pathway. All membrane-localized enzymes are coloured dark green in the image. First, dihydroxyacetone phosphate (or glycerone phosphate) from glycolysis is used by the cytosolic enzyme glycerol-3-phosphate dehydrogenase [NAD(+)] to synthesize sn-glycerol 3-phosphate. Second, the mitochondrial outer membrane enzyme glycerol-3-phosphate acyltransferase esterifies an acyl-group to the sn-1 position of sn-glycerol 3-phosphate to form 1-acyl-sn-glycerol 3-phosphate (lysophosphatidic acid or LPA). Third, the enzyme 1-acyl-sn-glycerol-3-phosphate acyltransferase converts LPA into phosphatidic acid (PA or 1,2-diacyl-sn-glycerol 3-phosphate) by esterifying an acyl-group to the sn-2 position of the glycerol backbone. PA is then transferred to the inner mitochondrial membrane to continue cardiolipin synthesis. Fourth, magnesium-dependent phosphatidate cytidylyltransferase catalyzes the conversion of PA into CDP-diacylglycerol. Fifth, CDP-diacylglycerol--glycerol-3-phosphate 3-phosphatidyltransferase synthesizes phosphatidylglycerophosphate (PGP). Sixth, phosphatidylglycerophosphatase and protein-tyrosine phosphatase dephosphorylates PGP to form phosphatidylglycerol (PG). Last, cardiolipin synthase catalyzes the synthesis of cardiolipin by transferring a phosphatidyl group from a second CDP-diacylglycerol to PG. It requires a divalent metal cation cofactor.

References:
PMID 3027100, PMID 3755721, PMID 3015943, PMID 1721057, PMID 16682971, PMID 16141072